Vitamin B12 metabolism in Staphylococcus aureus subsp aureus M809
Subsystem of AGORA2 Staphylococcus aureus subsp aureus M809, a genome-scale metabolic model of Staphylococcus aureus subsp aureus M809, version 2.01. It holds 11 reactions and 3 genes.

1. Cobinamide adenyltransferase, EC 2.5.1.17
   ATP + Cobinamide + H+ <-> Adenosyl cobinamide + triphosphate(5-)  (cytosol)

2. Adenosyl cobinamide kinase, EC 2.7.1.156
   Adenosyl cobinamide + ATP -> Adenosyl cobinamide phosphate + ADP + H+  (cytosol)

3. Adenosyl cobinamide phosphate guanyltransferase, EC 2.7.1.156
   Adenosyl cobinamide phosphate + GTP + H+ -> Adenosine-GDP-cobinamide + Diphosphate  (cytosol)

4. Adenosylcobalamin 5-phosphate synthase, EC 3.1.3.73
   Adenosine-GDP-cobinamide + N1-(alpha-D-ribosyl)-5,6-dimethylbenzimidazole -> Adenosylcobalamin + GMP + H+  (cytosol)

5. cob(I)alamin adenosyltransferase, EC 2.5.1.17
   ATP + Cob(I)alamin + H+ <-> Adenosylcobalamin + triphosphate(5-)  (cytosol)

6. Oxygen Independent coproporphyrinogen-III oxidase, EC 1.3.99.22
   2 S-Adenosyl-L-methionine + Coproporphyrinogen III -> 2 CO2 + 2 5-Deoxyadenosine + 2 L-methionine + Protoporphyrinogen IX  (cytosol)

7. alpha-ribazole 5-phosphate phosphatase, EC 3.1.3.-
   N1-(5-Phospho-alpha-D-ribosyl)-5,6-dimethylbenzimidazole + H2O -> phosphate + N1-(alpha-D-ribosyl)-5,6-dimethylbenzimidazole  (cytosol)

8. S adenosyl L methionine uroporphyrinogen III C methyltransferase
   S-Adenosyl-L-methionine + Uroporphyrinogen III <-> S-Adenosyl-L-homocysteine + H+ + Precorrin 1  (cytosol)
   Genes: SAZG_RS15500

9. S adenosyl L methionine precorrin 1 C methyltransferase
   S-Adenosyl-L-methionine + Precorrin 1 <-> S-Adenosyl-L-homocysteine + dihydrosirohydrochlorin  (cytosol)
   Genes: SAZG_RS15500

10. sirohydrochlorin dehydrogenase (NAD), EC 1.3.1.76, 2.1.1.107
   dihydrosirohydrochlorin + NAD+ -> H+ + NADH + sirohydrochlorin  (cytosol)
   Genes: 585157.3.2075_2.peg or 585157.3.2299_1.peg

11. sirohydrochlorin ferrochelatase, EC 2.1.1.107, 1.3.1.76, 4.99.1.4
   Fe2+ + sirohydrochlorin -> 3 H+ + Siroheme  (cytosol)